Organism: Homo sapiens
Category: Metabolite Pathway / Metabolic

Summary:
A triglyceride (TG, triacylglycerol, TAG, or triacylglyceride) is an ester derived from glycerol and three fatty acids. Triglycerides are the main constituents of body fat in humans and other animals, as well as vegetable fat. They are also present in the blood to enable the bidirectional transference of adipose fat and blood glucose from the liver, and are a major component of human skin oils. (Wikipedia) De novo biosynthesis of triglycerides is also known as the phosphatidic acid pathway, and it is mainly associated with the liver and adipose tissue. All membrane-localized enzymes are coloured dark green in the image. First, dihydroxyacetone phosphate (or glycerone phosphate) from glycolysis is used by the cytosolic enzyme glycerol-3-phosphate dehydrogenase [NAD(+)] to synthesize sn-glycerol 3-phosphate. Second, the mitochondrial outer membrane enzyme glycerol-3-phosphate acyltransferase esterifies an acyl-group to the sn-1 position of sn-glycerol 3-phosphate to form 1-acyl-sn-glycerol 3-phosphate (lysophosphatidic acid or LPA). The next three steps are localized to the endoplasmic reticulum membrane. The enzyme 1-acyl-sn-glycerol-3-phosphate acyltransferase converts LPA into phosphatidic acid (1,2-diacyl-sn-glycerol 3-phosphate) by esterifying an acyl-group to the sn-2 position of the glycerol backbone. Next, magnesium-dependent phosphatidate phosphatase catalyzes the conversion of phosphatidic acid into diacylglycerol. Last, the enzyme diacylglycerol O-acyltransferase synthesizes triacylglycerol from diacylglycerol and a fatty acyl-CoA.

Reactions and transport:
1. NADH + Dihydroxyacetone phosphate + Hydrogen Ion => NAD + Glycerol 3-phosphate; catalyst: Glycerol-3-phosphate dehydrogenase [NAD(+)], cytoplasmic (GPD1)
2. Decanoyl-CoA + Glycerol 3-phosphate => Coenzyme A + LPA(10:0/0:0); catalyst: Glycerol-3-phosphate acyltransferase 1, mitochondrial (GPAM)
3. Heneicosanoyl-CoA + LPA(10:0/0:0) => Coenzyme A + PA(10:0/21:0); catalyst: 1-acyl-sn-glycerol-3-phosphate acyltransferase alpha (AGPAT1)
4. Water + PA(10:0/21:0) => DG(10:0/21:0/0:0) + Phosphate; catalyst: Phosphatidate phosphatase LPIN1 (LPIN1)
5. DG(10:0/21:0/0:0) + Pentadecanoyl-CoA => TG(10:0/21:0/15:0) + Coenzyme A; catalyst: Diacylglycerol O-acyltransferase 1 (DGAT1)

Linked pathways:
Glycolysis via Dihydroxyacetone phosphate

Proteins:
Glycerol-3-phosphate acyltransferase 1, mitochondrial (GPAM, Q9HCL2); Glycerol-3-phosphate dehydrogenase [NAD(+)], cytoplasmic (GPD1, P21695); 1-acyl-sn-glycerol-3-phosphate acyltransferase alpha (AGPAT1, Q99943); Diacylglycerol O-acyltransferase 1 (DGAT1, O75907); Phosphatidate phosphatase LPIN1 (LPIN1, Q14693)

Metabolites:
Coenzyme A; DG(10:0/21:0/0:0); Decanoyl-CoA; Dihydroxyacetone phosphate; Glycerol 3-phosphate; Heneicosanoyl-CoA; Hydrogen Ion; LPA(10:0/0:0); NAD; NADH; PA(10:0/21:0); Pentadecanoyl-CoA; Phosphate; TG(10:0/21:0/15:0); Water

References:
PMID 18238778, PMID 21873652, PMID 16214399, PMID 8944226, PMID 24549054, PMID 7772607, PMID 14702039, PMID 17974005

Pathway: De Novo Triacylglycerol Biosynthesis TG(10:0/21:0/15:0) (SMP0026801, PW027676)